One subsystem of P3_C3 (Mvgnu/glyclact), a genome-scale metabolic model of an organism or community that the file does not name: 10 reactions and 15 genes.
The model file names no subsystems; reactions are grouped by the subsystem or pathway that their identifiers have in BiGG, VMH, KEGG or MetaCyc, so a group may be only a fragment of its pathway.

reaction | equation | compartment | EC | gene rule | PMID
Alanine glyoxylate aminotransferase  irreversible | L-Alanine + Glyoxylate ⇌ Glycine + Pyruvate | cytosol | 2.6.1.44 | POJMIMBI_00037 | -
Glycine hydroxymethyltransferase, reversible | L-Serine + 5,6,7,8-Tetrahydrofolate ⇌ Glycine + H2O + 5,10-Methylenetetrahydrofolate | cytosol | 2.1.2.1 | POJMIMBI_01827 | -
Glycine C-acetyltransferase | Acetyl-CoA + Glycine ⇌ L-2-Amino-3-oxobutanoate + Coenzyme A | cytosol | 2.3.1.29, 2.3.1.37 | - | -
D-serine dehydrogenase | Nicotinamide adenine dinucleotide phosphate + D-Serine ⇌ 2-Aminomalonate semialdehyde + H+ + Nicotinamide adenine dinucleotide phosphate - reduced | cytosol | - | POJMIMBI_01101 or POJMIMBI_02174 | -
L-serine dehydrogenase | Nicotinamide adenine dinucleotide phosphate + L-Serine ⇌ 2-Aminomalonate semialdehyde + H+ + Nicotinamide adenine dinucleotide phosphate - reduced | cytosol | 1.1.1.276 | POJMIMBI_01101 or POJMIMBI_02174 | -
Phosphoglycerate dehydrogenase | 3-Phospho-D-glycerate + Nicotinamide adenine dinucleotide → 3-Phosphohydroxypyruvate + H+ + Nicotinamide adenine dinucleotide - reduced | cytosol | 1.1.1.95 | POJMIMBI_01137 or POJMIMBI_01221 or POJMIMBI_01830 | -
Phosphoserine transaminase | 3-Phosphohydroxypyruvate + L-Glutamate → 2-Oxoglutarate + O-Phospho-L-serine | cytosol | 2.6.1.52 | POJMIMBI_01829 | -
Phosphoserine phosphatase (L-serine) | H2O + O-Phospho-L-serine → Phosphate + L-Serine | cytosol | 3.1.3.3 | POJMIMBI_01514 or POJMIMBI_01716 or POJMIMBI_01831 | -
L-serine deaminase | L-Serine → Ammonium + Pyruvate | cytosol | 4.3.1.15, 4.3.1.17, 4.3.1.19 | POJMIMBI_00797 and POJMIMBI_00798 | -
Sarcosine oxidase | H2O + O2 + Sarcosine → Formaldehyde + Glycine + Hydrogen peroxide | cytosol | 1.5.3.1 | POJMIMBI_00268 or POJMIMBI_02575 | -

Subsystem: Glycine and Serine Metabolism